Cell Envelope Biosynthesis in Alistipes putredinis DSM 17216
Subsystem of Alistipes putredinis DSM 17216 (cgj-tang/MAMBO_MCMC_run), a genome-scale metabolic model of Alistipes putredinis DSM 17216. It holds 48 reactions and 24 genes.
The model file names no subsystems; reactions are grouped by the subsystem or pathway that their identifiers have in BiGG, VMH, KEGG or MetaCyc, so a group may be only a fragment of its pathway.

reaction | equation | compartment | EC | gene rule | PMID
3-oxoacyl-[acyl-carrier-protein] reductase (n-C4:0) | Acetoacetyl-ACP + H+ + NADPH ⇌ (3R)-3-Hydroxyacyl-[acyl-carrier protein] + NADP+ | cytosol | 1.1.1.100 | g.1522.peg.1369 [g5] or g.1522.peg.1064 [g6] or g.1522.peg.1056 [g7] | -
3-hydroxyacyl-[acyl-carrier-protein] dehydratase (n-C4:0) | (3R)-3-Hydroxyacyl-[acyl-carrier protein] → But-2-enoyl-[acyl-carrier protein] + H2O | cytosol | 4.2.1.59 | g.1522.peg.927 [g4] | -
enoyl-[acyl-carrier-protein] reductase (NADH) (n-C4:0) | But-2-enoyl-[acyl-carrier protein] + H+ + NADH → Butyryl-ACP (n-C4:0ACP) + NAD+ | cytosol | 1.3.1.9 | - | -
3-oxoacyl-[acyl-carrier-protein] synthase (n-C6:0) | Butyryl-ACP (n-C4:0ACP) + H+ + Malonyl-[acyl-carrier protein] → 3-Oxohexanoyl-[acyl-carrier protein] + acyl carrier protein + CO2 | cytosol | 2.3.1.41 | g.1522.peg.1361 [g8] and g.1522.peg.869 [g9] | -
3-oxoacyl-[acyl-carrier-protein] reductase (n-C6:0) | 3-Oxohexanoyl-[acyl-carrier protein] + H+ + NADPH ⇌ (R)-3-Hydroxyhexanoyl-[acyl-carrier protein] + NADP+ | cytosol | 1.1.1.100 | g.1522.peg.1369 [g5] or g.1522.peg.1064 [g6] or g.1522.peg.1056 [g7] | -
3-hydroxyacyl-[acyl-carrier-protein] dehydratase (n-C6:0) | (R)-3-Hydroxyhexanoyl-[acyl-carrier protein] → H2O + trans-Hex-2-enoyl-[acyl-carrier protein] | cytosol | 4.2.1.59 | g.1522.peg.927 [g4] | -
enoyl-[acyl-carrier-protein] reductase (NADH) (n-C6:0) | H+ + NADH + trans-Hex-2-enoyl-[acyl-carrier protein] → Hexanoyl-ACP (n-C6:0ACP) + NAD+ | cytosol | 1.3.1.9 | - | -
3-oxoacyl-[acyl-carrier-protein] synthase (n-C8:0) | H+ + Hexanoyl-ACP (n-C6:0ACP) + Malonyl-[acyl-carrier protein] → 3-Oxooctanoyl-[acyl-carrier protein] + acyl carrier protein + CO2 | cytosol | 2.3.1.41 | g.1522.peg.1361 [g8] and g.1522.peg.869 [g9] | -
3-oxoacyl-[acyl-carrier-protein] reductase (n-C8:0) | 3-Oxooctanoyl-[acyl-carrier protein] + H+ + NADPH ⇌ (R)-3-Hydroxyoctanoyl-[acyl-carrier protein] + NADP+ | cytosol | 1.1.1.100 | g.1522.peg.1369 [g5] or g.1522.peg.1064 [g6] or g.1522.peg.1056 [g7] | -
3-hydroxyacyl-[acyl-carrier-protein] dehydratase (n-C8:0) | (R)-3-Hydroxyoctanoyl-[acyl-carrier protein] → H2O + trans-Oct-2-enoyl-[acyl-carrier protein] | cytosol | 4.2.1.59 | g.1522.peg.927 [g4] | -
enoyl-[acyl-carrier-protein] reductase (NADH) (n-C8:0) | H+ + NADH + trans-Oct-2-enoyl-[acyl-carrier protein] → NAD+ + Octanoyl-ACP (n-C8:0ACP) | cytosol | 1.3.1.9 | - | -
3-oxoacyl-[acyl-carrier-protein] synthase (n-C10:0) | H+ + Malonyl-[acyl-carrier protein] + Octanoyl-ACP (n-C8:0ACP) → 3-Oxodecanoyl-[acyl-carrier protein] + acyl carrier protein + CO2 | cytosol | 2.3.1.41 | g.1522.peg.1361 [g8] and g.1522.peg.869 [g9] | -
3-oxoacyl-[acyl-carrier-protein] reductase (n-C10:0) | 3-Oxodecanoyl-[acyl-carrier protein] + H+ + NADPH ⇌ (R)-3-Hydroxydecanoyl-[acyl-carrier protein] + NADP+ | cytosol | 1.1.1.100 | g.1522.peg.1369 [g5] or g.1522.peg.1064 [g6] or g.1522.peg.1056 [g7] | -
3-hydroxyacyl-[acyl-carrier-protein] dehydratase (n-C10:0) | (R)-3-Hydroxydecanoyl-[acyl-carrier protein] → H2O + trans-Dec-2-enoyl-[acyl-carrier protein] | cytosol | 4.2.1.59 | g.1522.peg.927 [g4] | -
enoyl-[acyl-carrier-protein] reductase (NADH) (n-C10:0) | H+ + NADH + trans-Dec-2-enoyl-[acyl-carrier protein] → Decanoyl-ACP (n-C10:0ACP) + NAD+ | cytosol | 1.3.1.9 | - | -
3-oxoacyl-[acyl-carrier-protein] synthase (n-C12:0) | Decanoyl-ACP (n-C10:0ACP) + H+ + Malonyl-[acyl-carrier protein] → 3-Oxododecanoyl-[acyl-carrier protein] + acyl carrier protein + CO2 | cytosol | 2.3.1.41 | g.1522.peg.1361 [g8] and g.1522.peg.869 [g9] | -
3-oxoacyl-[acyl-carrier-protein] reductase (n-C12:0) | 3-Oxododecanoyl-[acyl-carrier protein] + H+ + NADPH ⇌ (R)-3-Hydroxydodecanoyl-[acyl-carrier protein] + NADP+ | cytosol | 1.1.1.100 | g.1522.peg.1369 [g5] or g.1522.peg.1064 [g6] or g.1522.peg.1056 [g7] | -
3-hydroxyacyl-[acyl-carrier-protein] dehydratase (n-C12:0) | (R)-3-Hydroxydodecanoyl-[acyl-carrier protein] → H2O + trans-Dodec-2-enoyl-[acyl-carrier protein] | cytosol | 4.2.1.59 | g.1522.peg.927 [g4] | -
enoyl-[acyl-carrier-protein] reductase (NADH) (n-C12:0) | H+ + NADH + trans-Dodec-2-enoyl-[acyl-carrier protein] → Dodecanoyl-ACP (n-C12:0ACP) + NAD+ | cytosol | 1.3.1.9 | - | -
3-oxoacyl-[acyl-carrier-protein] synthase (n-C14:0) | Dodecanoyl-ACP (n-C12:0ACP) + H+ + Malonyl-[acyl-carrier protein] → 3-Oxotetradecanoyl-[acyl-carrier protein] + acyl carrier protein + CO2 | cytosol | 2.3.1.41 | g.1522.peg.1361 [g8] and g.1522.peg.869 [g9] | -
3-oxoacyl-[acyl-carrier-protein] reductase (n-C14:0) | 3-Oxotetradecanoyl-[acyl-carrier protein] + H+ + NADPH ⇌ (R)-3-Hydroxytetradecanoyl-[acyl-carrier protein] + NADP+ | cytosol | 1.1.1.100 | g.1522.peg.1369 [g5] or g.1522.peg.1064 [g6] or g.1522.peg.1056 [g7] | -
3-hydroxyacyl-[acyl-carrier-protein] dehydratase (n-C14:0) | (R)-3-Hydroxytetradecanoyl-[acyl-carrier protein] → H2O + trans-Tetradec-2-enoyl-[acyl-carrier protein] | cytosol | 4.2.1.59 | g.1522.peg.927 [g4] | -
3-oxoacyl-[acyl-carrier-protein] synthase (n-C16:0) | H+ + Malonyl-[acyl-carrier protein] + Myristoyl-ACP (n-C14:0ACP) → 3-Oxohexadecanoyl-[acyl-carrier protein] + acyl carrier protein + CO2 | cytosol | 2.3.1.41 | g.1522.peg.1361 [g8] and g.1522.peg.869 [g9] | -
3-oxoacyl-[acyl-carrier-protein] reductase (n-C16:0) | 3-Oxohexadecanoyl-[acyl-carrier protein] + H+ + NADPH ⇌ R-3-hydroxypalmitoyl-[acyl-carrier protein] + NADP+ | cytosol | 1.1.1.100 | g.1522.peg.1369 [g5] or g.1522.peg.1064 [g6] or g.1522.peg.1056 [g7] | -
3-hydroxyacyl-[acyl-carrier-protein] dehydratase (n-C16:0) | R-3-hydroxypalmitoyl-[acyl-carrier protein] → H2O + trans-Hexadec-2-enoyl-[acyl-carrier protein] | cytosol | 4.2.1.59 | g.1522.peg.927 [g4] | -
enoyl-[acyl-carrier-protein] reductase (NADH) (n-C16:0) | H+ + NADH + trans-Hexadec-2-enoyl-[acyl-carrier protein] → NAD+ + Palmitoyl-ACP (n-C16:0ACP) | cytosol | 1.3.1.9 | - | -
3-oxoacyl-[acyl-carrier-protein] synthase (n-C18:0) | H+ + Malonyl-[acyl-carrier protein] + Palmitoyl-ACP (n-C16:0ACP) → 3-Oxooctadecanoyl-[acyl-carrier protein] + acyl carrier protein + CO2 | cytosol | 2.3.1.41 | g.1522.peg.1361 [g8] and g.1522.peg.869 [g9] | -
3-oxoacyl-[acyl-carrier-protein] reductase (n-C18:0) | 3-Oxooctadecanoyl-[acyl-carrier protein] + H+ + NADPH ⇌ (R)-3-Hydroxyoctadecanoyl-[acyl-carrier protein] + NADP+ | cytosol | 1.1.1.100 | g.1522.peg.1369 [g5] or g.1522.peg.1064 [g6] or g.1522.peg.1056 [g7] | -
3-hydroxyacyl-[acyl-carrier-protein] dehydratase (n-C18:0) | (R)-3-Hydroxyoctadecanoyl-[acyl-carrier protein] → H2O + trans-octadec-2-enoyl-[acyl-carrier protein] | cytosol | 4.2.1.59 | g.1522.peg.927 [g4] | -
enoyl-[acyl-carrier-protein] reductase (NADH) (n-C18:0) | H+ + NADH + trans-octadec-2-enoyl-[acyl-carrier protein] → NAD+ + Octadecanoyl-ACP (n-C18:0ACP) | cytosol | 1.3.1.9 | - | -
glucosamine-1-phosphate N-acetyltransferase | Acetyl-CoA + D-Glucosamine 1-phosphate → N-Acetyl-D-glucosamine 1-phosphate + CoA + H+ | cytosol | 2.3.1.157 | - | -
UDP-N-acetylglucosamine diphosphorylase | N-Acetyl-D-glucosamine 1-phosphate + H+ + UTP → Diphosphate + UDP-N-acetyl-alpha-D-glucosamine(2-) | cytosol | 2.7.7.23 | - | -
UDP-N-acetylglucosamine-N-acetylmuramyl-(pentapeptide)pyrophosphoryl-undecaprenol N-acetylglucosamine transferase | UDP-N-acetyl-alpha-D-glucosamine(2-) + Undecaprenyl-diphospho-N-acetylmuramoyl-L-alanyl-D-glutamyl-meso-2,6-diaminopimeloyl-D-alanyl-D-alanine → H+ + Undecaprenyl-diphospho-N-acetylmuramoyl-(N-acetylglucosamine)-L-ala-D-glu-meso-2,6-diaminopimeloyl-D-ala-D-ala + UDP | cytosol | 2.4.1.227 | g.1522.peg.656 [g299] | -
glucose-1-phosphate thymidylyltransferase | dTTP + D-Glucose 1-phosphate + H+ → dTDP-glucose(2-) + Diphosphate | cytosol | 2.7.7.24 | g.1522.peg.1939 [g123] | -
dTDPglucose 4,6-dehydratase | dTDP-glucose(2-) → dTDP-4-dehydro-6-deoxy-alpha-D-glucose(2-) + H2O | cytosol | 4.2.1.46 | g.1522.peg.1878 [g273] or g.1522.peg.1389 [g274] | -
dTDP-4-dehydrorhamnose 3,5-epimerase | dTDP-4-dehydro-6-deoxy-alpha-D-glucose(2-) → dTDP-4-dehydro-6-deoxy-L-mannose(2-) | cytosol | 5.1.3.13 | g.1522.peg.1563 [g271] | -
glutamine-fructose-6-phosphate transaminase | D-Fructose 6-phosphate + L-glutamine → D-Glucosamine 6-phosphate + L-glutamate(1-) | cytosol | 2.6.1.16 | g.1522.peg.1894 [g134] | -
phosphoglucosamine mutase | D-Glucosamine 1-phosphate ⇌ D-Glucosamine 6-phosphate | cytosol | 5.4.2.10 | g.1522.peg.1027 [g229] | -
glutamate racemase | D-Glutamate ⇌ L-glutamate(1-) | cytosol | 5.1.1.3 | g.1522.peg.941 [g144] | -
mannose-1-phosphate guanylyltransferase (GDP) | GDP + H+ + D-Mannose 1-phosphate → GDP-alpha-D-mannose(2-) + phosphate | cytosol | 2.7.7.22 | g.1522.peg.1147 [g178] | -
UDP-N-acetylenolpyruvoylglucosamine reductase | H+ + NADPH + UDP-N-acetyl-3-O-(1-carboxyvinyl)-D-glucosamine → NADP+ + UDP-N-acetylmuramate | cytosol | 1.1.1.158 | g.1522.peg.613 [g302] | -
UDP-N-acetylmuramoyl-L-alanine synthetase | L-alanine + ATP + UDP-N-acetylmuramate → ADP + H+ + phosphate + UDP-N-acetylmuramoyl-L-alanine | cytosol | 6.3.2.8 | g.1522.peg.606 [g301] | -
UDP-N-acetylmuramoyl-L-alanyl-D-glutamate synthetase | ATP + D-Glutamate + UDP-N-acetylmuramoyl-L-alanine → ADP + H+ + phosphate + UDP-N-acetylmuramoyl-L-alanyl-D-glutamate | cytosol | 6.3.2.9 | g.1522.peg.1680 [g300] | -
UDP-N-acetylmuramoyl-L-alanyl-D-glutamyl-meso-2,6-diaminopimelate synthetase | meso-2,6-Diaminoheptanedioate + ATP + UDP-N-acetylmuramoyl-L-alanyl-D-glutamate → ADP + H+ + phosphate + UDP-N-acetylmuramoyl-L-alanyl-D-gamma-glutamyl-meso-2,6-diaminopimelate | cytosol | 6.3.2.13 | g.1522.peg.1457 [g294] | -
UDP-N-acetylmuramoyl-L-alanyl-D-glutamyl-meso-2,6-diaminopimeloyl-D-alanyl-D-alanine synthetase | D-Alanyl-D-alanine + ATP + UDP-N-acetylmuramoyl-L-alanyl-D-gamma-glutamyl-meso-2,6-diaminopimelate → ADP + H+ + phosphate + UDP-N-acetylmuramoyl-L-alanyl-D-glutamyl-meso-2,6-diaminopimeloyl-D-alanyl-D-alanine | cytosol | 6.3.2.15 | g.1522.peg.1770 [g37] or g.1522.peg.1357 [g306] | -
phospho-N-acetylmuramoyl-pentapeptide-transferase (meso-2,6-diaminopimelate) | Undecaprenyl phosphate + UDP-N-acetylmuramoyl-L-alanyl-D-glutamyl-meso-2,6-diaminopimeloyl-D-alanyl-D-alanine → Undecaprenyl-diphospho-N-acetylmuramoyl-L-alanyl-D-glutamyl-meso-2,6-diaminopimeloyl-D-alanyl-D-alanine + UMP | cytosol | 2.7.8.13 | g.1522.peg.1170 [g225] | -
undecaprenyl-diphosphatase | H2O + Undecaprenyl diphosphate → H+ + phosphate + Undecaprenyl phosphate | cytosol | 3.6.1.27 | g.1522.peg.730 [g303] | -
UDPgalactopyranose mutase | UDP-D-galactose(2-) → UDP-D-galacto-1,4-furanose | cytosol | 5.4.99.9 | g.1522.peg.543 [g304] | -

Genes: g.1522.peg.927, g.1522.peg.1369, g.1522.peg.1064, g.1522.peg.1056, g.1522.peg.1361, g.1522.peg.869, g.1522.peg.1939, g.1522.peg.1894, g.1522.peg.941, g.1522.peg.1147, g.1522.peg.1170, g.1522.peg.1027, g.1522.peg.1563, g.1522.peg.1878, g.1522.peg.1389, g.1522.peg.1457, g.1522.peg.656, g.1522.peg.1680, g.1522.peg.606, g.1522.peg.613, g.1522.peg.730, g.1522.peg.543, g.1522.peg.1770, g.1522.peg.1357